Cardiolipin Biosynthesis CL(16:0/14:0/20:5(5Z,8Z,11Z,14Z,17Z)/18:4(6Z,9Z,12Z,15Z)) (SMP0205805)

Organism: Homo sapiens
Category: Metabolite Pathway / Metabolic

Reactions among these elements:
1. Dihydroxyacetone phosphate + NADH => Glycerol 3-phosphate + NAD; enzyme: Glycerol-3-phosphate dehydrogenase [NAD(+)], cytoplasmic (GPD1)

Proteins:
Glycerol-3-phosphate dehydrogenase [NAD(+)], cytoplasmic (GPD1, P21695); 1-Acyl-sn-glycerol-3-phosphate acyltransferase epsilon (AGPAT5, Q9NUQ2); Phosphatidate cytidylyltransferase 2 (CDS2, O95674); CDP-diacylglycerol--glycerol-3-phosphate 3-phosphatidyltransferase, mitochondrial (PGS1, Q32NB8); Phosphatidylglycerophosphatase and protein-tyrosine phosphatase 1 (PTPMT1, Q8WUK0); Cardiolipin synthase (CRLS1, Q9UJA2); Glycerol-3-phosphate acyltransferase

Genes in the diagram:
GPAM

Metabolites:
CDP-DG(16:0/14:0); Coenzyme A; Cytidine monophosphate; Cytidine triphosphate; Dihydroxyacetone phosphate; Glycerol 3-phosphate; Hydrogen Ion; LysoPA(16:0/0:0); NAD; NADH; PA(16:0/14:0); PG(16:0/16:0); PGP(16:0/14:0); Phosphate; Pyrophosphate; Tetradecanoyl-CoA ; Water

Description:
Cardiolipin (CL) is an important component of the inner mitochondrial membrane where it constitutes about 20% of the total lipid composition. It is essential for the optimal function of numerous enzymes that are involved in mitochondrial energy metabolism (Wikipedia). Cardiolipin biosynthesis occurs mainly in the mitochondria, but there also exists an alternative synthesis route for CDP-diacylglycerol that takes place in the endoplasmic reticulum. This second route may supplement this pathway. All membrane-localized enzymes are coloured dark green in the image. First, dihydroxyacetone phosphate (or glycerone phosphate) from glycolysis is used by the cytosolic enzyme glycerol-3-phosphate dehydrogenase [NAD(+)] to synthesize sn-glycerol 3-phosphate. Second, the mitochondrial outer membrane enzyme glycerol-3-phosphate acyltransferase esterifies an acyl-group to the sn-1 position of sn-glycerol 3-phosphate to form 1-acyl-sn-glycerol 3-phosphate (lysophosphatidic acid or LPA). Third, the enzyme 1-acyl-sn-glycerol-3-phosphate acyltransferase converts LPA into phosphatidic acid (PA or 1,2-diacyl-sn-glycerol 3-phosphate) by esterifying an acyl-group to the sn-2 position of the glycerol backbone. PA is then transferred to the inner mitochondrial membrane to continue cardiolipin synthesis. Fourth, magnesium-dependent phosphatidate cytidylyltransferase catalyzes the conversion of PA into CDP-diacylglycerol. Fifth, CDP-diacylglycerol--glycerol-3-phosphate 3-phosphatidyltransferase synthesizes phosphatidylglycerophosphate (PGP). Sixth, phosphatidylglycerophosphatase and protein-tyrosine phosphatase dephosphorylates PGP to form phosphatidylglycerol (PG). Last, cardiolipin synthase catalyzes the synthesis of cardiolipin by transferring a phosphatidyl group from a second CDP-diacylglycerol to PG. It requires a divalent metal cation cofactor.

References:
PMID 16678169, PMID 21173190, PMID 22409430, PMID 16460752, PMID 24549054, PMID 7772607, PMID 14702039, PMID 17974005